Organism: Homo sapiens
Category: Metabolite Pathway / Metabolic

## Summary
A triglyceride (TG, triacylglycerol, TAG, or triacylglyceride) is an ester derived from glycerol and three fatty acids. Triglycerides are the main constituents of body fat in humans and other animals, as well as vegetable fat. They are also present in the blood to enable the bidirectional transference of adipose fat and blood glucose from the liver, and are a major component of human skin oils. (Wikipedia) De novo biosynthesis of triglycerides is also known as the phosphatidic acid pathway, and it is mainly associated with the liver and adipose tissue. All membrane-localized enzymes are coloured dark green in the image. First, dihydroxyacetone phosphate (or glycerone phosphate) from glycolysis is used by the cytosolic enzyme glycerol-3-phosphate dehydrogenase [NAD(+)] to synthesize sn-glycerol 3-phosphate. Second, the mitochondrial outer membrane enzyme glycerol-3-phosphate acyltransferase esterifies an acyl-group to the sn-1 position of sn-glycerol 3-phosphate to form 1-acyl-sn-glycerol 3-phosphate (lysophosphatidic acid or LPA). The next three steps are localized to the endoplasmic reticulum membrane. The enzyme 1-acyl-sn-glycerol-3-phosphate acyltransferase converts LPA into phosphatidic acid (1,2-diacyl-sn-glycerol 3-phosphate) by esterifying an acyl-group to the sn-2 position of the glycerol backbone. Next, magnesium-dependent phosphatidate phosphatase catalyzes the conversion of phosphatidic acid into diacylglycerol. Last, the enzyme diacylglycerol O-acyltransferase synthesizes triacylglycerol from diacylglycerol and a fatty acyl-CoA.

## Steps
1. NADH + Dihydroxyacetone phosphate + Hydrogen Ion => NAD + Glycerol 3-phosphate; catalyst: Glycerol-3-phosphate dehydrogenase [NAD(+)], cytoplasmic (GPD1)
2. Palmityl-CoA + Glycerol 3-phosphate => Coenzyme A + LPA(16:0/0:0); catalyst: Glycerol-3-phosphate acyltransferase 1, mitochondrial (GPAM)
3. Linoleoyl-CoA + LPA(16:0/0:0) => Coenzyme A + PA(16:0/18:2(9Z,12Z)); catalyst: 1-acyl-sn-glycerol-3-phosphate acyltransferase alpha (AGPAT1)
4. Water + PA(16:0/18:2(9Z,12Z)) => DG(16:0/18:2(9Z,12Z)/0:0) + Phosphate; catalyst: Phosphatidate phosphatase LPIN1 (LPIN1)
5. Tetracosanoyl-CoA + DG(16:0/18:2(9Z,12Z)/0:0) => TG(16:0/18:2(9Z,12Z)/24:0) + Coenzyme A; catalyst: Diacylglycerol O-acyltransferase 1 (DGAT1)

## Linked pathways
Glycolysis via Dihydroxyacetone phosphate

## Proteins
1-acyl-sn-glycerol-3-phosphate acyltransferase alpha (AGPAT1, Q99943); Diacylglycerol O-acyltransferase 1 (DGAT1, O75907); Glycerol-3-phosphate acyltransferase 1, mitochondrial (GPAM, Q9HCL2); Glycerol-3-phosphate dehydrogenase [NAD(+)], cytoplasmic (GPD1, P21695); Phosphatidate phosphatase LPIN1 (LPIN1, Q14693)

## Metabolites
Coenzyme A; DG(16:0/18:2(9Z,12Z)/0:0); Dihydroxyacetone phosphate; Glycerol 3-phosphate; Hydrogen Ion; LPA(16:0/0:0); Linoleoyl-CoA; NAD; NADH; PA(16:0/18:2(9Z,12Z)); Palmityl-CoA; Phosphate; TG(16:0/18:2(9Z,12Z)/24:0); Tetracosanoyl-CoA; Water

## References
PMID 18238778, PMID 21873652, PMID 16214399, PMID 8944226, PMID 24549054, PMID 7772607, PMID 14702039, PMID 17974005

Pathway: De Novo Triacylglycerol Biosynthesis TG(16:0/18:2(9Z,12Z)/24:0) (SMP0017953, PW018828)